Published model iJN746: Phenylalanine metabolism
Organism: Pseudomonas putida KT2440
2 reactions and 6 genes.
The model file names no subsystems; reactions are grouped by the subsystem or pathway that their identifiers have in BiGG, VMH, KEGG or MetaCyc, so a group may be only a fragment of its pathway.

1. phenylacetate-CoA ligase (PACCOALr)
   ATP + CoA + Phenylacetic acid <-> AMP + Phenylacetyl-CoA + Diphosphate  (cytosol)
   Genes: PP_3279

2. Phenylacetyl-CoA oxygenase/reductase (PHACOAOR)
   H2 + O2 + Phenylacetyl-CoA -> 1,2-Dihydroxy-1,2-dihydrophenylacetyl-CoA  (cytosol)
   Genes: PP_3274 and PP_3275 and PP_3277 and PP_3278 and PP_3276

Genes: PP_3279, PP_3274, PP_3275, PP_3277, PP_3278, PP_3276